Pathway: Mycolic acid biosynthesis - Mycobacterium tuberculosis Haarlem
KEGG pathway mtul00074
Organism: Mycobacterium tuberculosis Haarlem (Prokaryotes > Bacteria > Actinomycetota > Mycobacterium)
Projected from a reference pathway through KEGG orthologs, so not all of it need apply to this organism.
Class: Metabolism > Lipid metabolism

[Meromycolic acid biosynthesis, initiation and elongation FAS II (KasA and KasB) (module M00886, complete in this genome)]
Step 1: Acetyl-CoA => Malonyl-CoA. ATP + Acetyl-CoA + HCO3- <=> ADP + Orthophosphate + Malonyl-CoA (R00742, EC 6.4.1.2). Catalysed by acetyl-CoA/propionyl-CoA/long-chain acyl-CoA carboxylase, biotin carboxylase, biotin carboxyl carrier protein: TBHG_03221; acetyl-CoA/propionyl-CoA carboxylase carboxyl transferase subunit: TBHG_02199.
Step 2: Malonyl-CoA + Acyl-carrier protein => Malonyl-[acyl-carrier protein]. Malonyl-CoA + Acyl-carrier protein <=> CoA + Malonyl-[acyl-carrier protein] (R01626, EC 2.3.1.39, 2.3.1.-). Catalysed by [acyl-carrier-protein] S-malonyltransferase: TBHG_00645, TBHG_02195; fatty acid synthase, bacteria type: TBHG_02460.
Step 3: Long-chain acyl-CoA + Malonyl-[acyl-carrier protein] => Long-chain 3-oxoacyl-[acyl-carrier protein]. Long-chain acyl-CoA + Malonyl-[acyl-carrier protein] <=> Long-chain 3-oxoacyl-[acyl-carrier protein] + CoA + CO2 (R13257, EC 2.3.1.301). Catalysed by mycobacterial beta-ketoacyl-[acyl-carrier protein] synthase III: TBHG_00531.
Step 4: From the product of step 2: Long-chain acyl-[acyl-carrier protein] + Malonyl-[acyl-carrier protein] => Long-chain 3-oxoacyl-[acyl-carrier protein]. Long-chain acyl-[acyl-carrier protein] + Malonyl-[acyl-carrier protein] <=> Long-chain 3-oxoacyl-[acyl-carrier protein] + CO2 + Acyl-carrier protein (R13258, EC 2.3.1.293). Catalysed by meromycolic acid 3-oxoacyl-[acyl-carrier protein] synthase I: TBHG_02197.
Step 5: Long-chain 3-oxoacyl-[acyl-carrier protein] => Long-chain (3R)-3-hydroxyacyl-[acyl-carrier protein]. Long-chain (3R)-3-hydroxyacyl-[acyl-carrier protein] + NADP+ <=> Long-chain 3-oxoacyl-[acyl-carrier protein] + NADPH + H+ (R13259, EC 1.1.1.-). Catalysed by meromycolic acid 3-oxoacyl-[acyl-carrier protein] reductase: TBHG_01462.
Step 6: Long-chain (3R)-3-hydroxyacyl-[acyl-carrier protein] => Long-chain trans-2-enoyl-[acyl-carrier protein]. Long-chain (3R)-3-hydroxyacyl-[acyl-carrier protein] <=> Long-chain trans-2-enoyl-[acyl-carrier protein] + H2O (R13260, EC 4.2.1.-). Catalysed by meromycolic acid (3R)-3-hydroxyacyl-[acyl-carrier protein] dehydratase HadA: TBHG_00631; meromycolic acid (3R)-3-hydroxyacyl-[acyl-carrier protein] dehydratase HadB: TBHG_00632.
Step 7: Long-chain trans-2-enoyl-[acyl-carrier protein] => Long-chain acyl-[acyl-carrier protein]. Long-chain acyl-[acyl-carrier protein] + NAD+ <=> Long-chain trans-2-enoyl-[acyl-carrier protein] + NADH + H+ (R13261, EC 1.3.1.118). Catalysed by meromycolic acid enoyl-[acyl-carrier protein] reductase: TBHG_01463.
Step 8: From the product of step 2: Very-long-chain acyl-[acyl-carrier protein] + Malonyl-[acyl-carrier protein] => Very-long-chain 3-oxoacyl-[acyl-carrier protein]. Very-long-chain acyl-[acyl-carrier protein] + Malonyl-[acyl-carrier protein] <=> Very-long-chain 3-oxoacyl-[acyl-carrier protein] + CO2 + Acyl-carrier protein (R13262, EC 2.3.1.293). Catalysed by meromycolic acid 3-oxoacyl-[acyl-carrier protein] synthase I: TBHG_02197.
Step 9: Very-long-chain 3-oxoacyl-[acyl-carrier protein] => Very-long-chain (3R)-3-hydroxyacyl-[acyl-carrier protein]. Very-long-chain (3R)-3-hydroxyacyl-[acyl-carrier protein] + NADP+ <=> Very-long-chain 3-oxoacyl-[acyl-carrier protein] + NADPH + H+ (R13263, EC 1.1.1.-). Catalysed by meromycolic acid 3-oxoacyl-[acyl-carrier protein] reductase: TBHG_01462.
Step 10: Very-long-chain (3R)-3-hydroxyacyl-[acyl-carrier protein] => Very-long-chain trans-2-enoyl-[acyl-carrier protein]. Very-long-chain (3R)-3-hydroxyacyl-[acyl-carrier protein] <=> Very-long-chain trans-2-enoyl-[acyl-carrier protein] + H2O (R13264, EC 4.2.1.-). Catalysed by meromycolic acid (3R)-3-hydroxyacyl-[acyl-carrier protein] dehydratase HadA: TBHG_00631; meromycolic acid (3R)-3-hydroxyacyl-[acyl-carrier protein] dehydratase HadB: TBHG_00632.
Step 11: Very-long-chain trans-2-enoyl-[acyl-carrier protein] => Very-long-chain acyl-[acyl-carrier protein]. Very-long-chain acyl-[acyl-carrier protein] + NAD+ <=> Very-long-chain trans-2-enoyl-[acyl-carrier protein] + NADH + H+ (R13265, EC 1.3.1.118). Catalysed by meromycolic acid enoyl-[acyl-carrier protein] reductase: TBHG_01463.
Step 12: From the product of step 2: Ultra-long-chain mono-unsaturated acyl-[acyl-carrier protein] + Malonyl-[acyl-carrier protein] => Ultra-long-chain mono-unsaturated 3-oxo-fatty acyl-[acyl-carrier protein]. Ultra-long-chain mono-unsaturated acyl-[acyl-carrier protein] + Malonyl-[acyl-carrier protein] <=> Ultra-long-chain mono-unsaturated 3-oxo-fatty acyl-[acyl-carrier protein] + CO2 + Acyl-carrier protein (R13266, EC 2.3.1.293). Catalysed by meromycolic acid 3-oxoacyl-[acyl-carrier protein] synthase I: TBHG_02197.
Step 13: Ultra-long-chain mono-unsaturated 3-oxo-fatty acyl-[acyl-carrier protein] => Ultra-long-chain mono-unsaturated (3R)-3-hydroxyacyl-[acyl-carrier protein]. Ultra-long-chain mono-unsaturated (3R)-3-hydroxyacyl-[acyl-carrier protein] + NADP+ <=> Ultra-long-chain mono-unsaturated 3-oxo-fatty acyl-[acyl-carrier protein] + NADPH + H+ (R13267, EC 1.1.1.-). Catalysed by meromycolic acid 3-oxoacyl-[acyl-carrier protein] reductase: TBHG_01462.
Step 14: Ultra-long-chain mono-unsaturated (3R)-3-hydroxyacyl-[acyl-carrier protein] => Ultra-long-chain mono-unsaturated trans-2-enoyl-[acyl-carrier protein]. Ultra-long-chain mono-unsaturated (3R)-3-hydroxyacyl-[acyl-carrier protein] <=> Ultra-long-chain mono-unsaturated trans-2-enoyl-[acyl-carrier protein] + H2O (R13268, EC 4.2.1.-). Catalysed by meromycolic acid (3R)-3-hydroxyacyl-[acyl-carrier protein] dehydratase HadA: TBHG_00631; meromycolic acid (3R)-3-hydroxyacyl-[acyl-carrier protein] dehydratase HadB: TBHG_00632.
Step 15: Ultra-long-chain mono-unsaturated trans-2-enoyl-[acyl-carrier protein] => Ultra-long-chain mono-unsaturated acyl-[acyl-carrier protein]. Ultra-long-chain mono-unsaturated acyl-[acyl-carrier protein] + NAD+ <=> Ultra-long-chain mono-unsaturated trans-2-enoyl-[acyl-carrier protein] + NADH + H+ (R13269, EC 1.3.1.118). Catalysed by meromycolic acid enoyl-[acyl-carrier protein] reductase: TBHG_01463.
Step 16: From the product of step 2: Ultra-long-chain di-unsaturated acyl-[acyl-carrier protein] + Malonyl-[acyl-carrier protein] => Ultra-long-chain di-unsaturated 3-oxo-fatty acyl-[acyl-carrier protein]. Ultra-long-chain di-unsaturated acyl-[acyl-carrier protein] + Malonyl-[acyl-carrier protein] <=> Ultra-long-chain di-unsaturated 3-oxo-fatty acyl-[acyl-carrier protein] + CO2 + Acyl-carrier protein (R13270, EC 2.3.1.294). Catalysed by meromycolic acid 3-oxoacyl-[acyl-carrier protein] synthase II: TBHG_02198.
Step 17: Ultra-long-chain di-unsaturated 3-oxo-fatty acyl-[acyl-carrier protein] => Ultra-long-chain di-unsaturated (3R)-3-hydroxyacyl-[acyl-carrier protein]. Ultra-long-chain di-unsaturated (3R)-3-hydroxyacyl-[acyl-carrier protein] + NADP+ <=> Ultra-long-chain di-unsaturated 3-oxo-fatty acyl-[acyl-carrier protein] + NADPH + H+ (R13271, EC 1.1.1.-). Catalysed by meromycolic acid 3-oxoacyl-[acyl-carrier protein] reductase: TBHG_01462.
Step 18: Ultra-long-chain di-unsaturated (3R)-3-hydroxyacyl-[acyl-carrier protein] => Ultra-long-chain di-unsaturated trans-2-enoyl-[acyl-carrier protein]. Ultra-long-chain di-unsaturated (3R)-3-hydroxyacyl-[acyl-carrier protein] <=> Ultra-long-chain di-unsaturated trans-2-enoyl-[acyl-carrier protein] + H2O (R13272, EC 4.2.1.-). Catalysed by meromycolic acid (3R)-3-hydroxyacyl-[acyl-carrier protein] dehydratase HadB: TBHG_00632; meromycolic acid (3R)-3-hydroxyacyl-[acyl-carrier protein] dehydratase HadC: TBHG_00633; meromycolic acid (3R)-3-hydroxyacyl-[acyl-carrier protein] dehydratase HadD: TBHG_00503.
Step 19: Ultra-long-chain di-unsaturated trans-2-enoyl-[acyl-carrier protein] => Ultra-long-chain di-unsaturated acyl-[acyl-carrier protein]. Ultra-long-chain di-unsaturated acyl-[acyl-carrier protein] + NAD+ <=> Ultra-long-chain di-unsaturated trans-2-enoyl-[acyl-carrier protein] + NADH + H+ (R13273, EC 1.3.1.118). Catalysed by meromycolic acid enoyl-[acyl-carrier protein] reductase: TBHG_01463.

[Mycolic acid biosynthesis, meromycolic acid + alpha-carboxyacyl-CoA + trehalose => TMM => TDM/mAGP/GMM (module M00887, complete in this genome)]
Step 1: Very-long-chain acyl-CoA => Very-long-chain alpha-carboxyacyl-CoA. ATP + Very-long-chain acyl-CoA + HCO3- <=> ADP + Orthophosphate + Very-long-chain alpha-carboxyacyl-CoA (R13256, EC 6.4.1.-). Catalysed by acetyl-CoA/propionyl-CoA/long-chain acyl-CoA carboxylase, biotin carboxylase, biotin carboxyl carrier protein: TBHG_03221; long-chain acyl-CoA carboxylase carboxyl transferase subunit: TBHG_03737; propionyl-CoA/long-chain acyl-CoA carboxylase carboxyl transferase subunit: TBHG_03216; acyl-CoA carboxylase epsilon subunit: TBHG_03217.
Step 2: New starting compound: Meromycolic acid => Meromycoloyl-[acp Pks13]. ATP + Meromycolic acid + Acyl-carrier protein <=> AMP + Diphosphate + Meromycoloyl-[acp Pks13] (R13274, EC 6.2.1.-). Catalysed by fatty acyl-AMP ligase FadD32: TBHG_03739.
Step 3: Meromycoloyl-[acp Pks13] + Very-long-chain alpha-carboxyacyl-CoA + alpha,alpha-Trehalose => Trehalose mycolic-beta-ketoester. Meromycoloyl-[acp] + Very-long-chain alpha-carboxyacyl-CoA + alpha,alpha-Trehalose <=> Trehalose mycolic-beta-ketoester + CoA + CO2 + Acyl-carrier protein (R13275). Catalysed by polyketide synthase 13: TBHG_03738.
Step 4: Trehalose mycolic-beta-ketoester => Trehalose monomycolate. Trehalose monomycolate + NADP+ <=> Trehalose mycolic-beta-ketoester + NADPH + H+ (R13276). Catalysed by mycolic acid reductase: TBHG_02446.
Step 5: Trehalose monomycolate => Trehalose dimycolate. 2 Trehalose monomycolate <=> alpha,alpha-Trehalose + Trehalose dimycolate (R13277, EC 2.3.1.122). Catalysed by diacylglycerol O-acyltransferase / trehalose O-mycolyltransferase / mycolyltransferase Ag85: TBHG_00129, TBHG_03742, TBHG_01841.
Step 6: From the product of step 4: Trehalose monomycolate => mAGP. Trehalose monomycolate + AGP <=> alpha,alpha-Trehalose + mAGP (R13278, EC 2.3.1.-). Catalysed by diacylglycerol O-acyltransferase / trehalose O-mycolyltransferase / mycolyltransferase Ag85: TBHG_00129, TBHG_03742, TBHG_01841.
Step 7: From the product of step 4: Trehalose monomycolate + D-Glucose => Glucose monomycolate. Trehalose monomycolate + D-Glucose <=> alpha,alpha-Trehalose + Glucose monomycolate (R13280, EC 2.3.1.-). Catalysed by diacylglycerol O-acyltransferase / trehalose O-mycolyltransferase / mycolyltransferase Ag85: TBHG_00129, TBHG_03742, TBHG_01841.

[Further reactions]
Trehalose dimycolate => Mycolic acid. Trehalose dimycolate + H2O <=> Mycolic acid + Trehalose monomycolate (R13279). Catalysed by trehalose dimycolate hydrolase: TBHG_03384.
Apo-[acyl-carrier protein] => Acyl-carrier protein. CoA + Apo-[acyl-carrier protein] <=> Adenosine 3',5'-bisphosphate + Acyl-carrier protein (R01625, EC 2.7.8.7). Catalysed by holo-[acyl-carrier protein] synthase: TBHG_02459; enterobactin synthetase component D / holo-[acyl-carrier protein] synthase: TBHG_02726.

[Other genes on the map]
TBHG_01331: acyl carrier protein MbtL [K02078]
TBHG_02196: meromycolate extension acyl carrier protein AcpM [K02078]
TBHG_00813: acyl carrier protein desaturase DesA1 [K03921; EC 1.14.19.2, 1.14.19.11, 1.14.19.26]
TBHG_01078: acyl carrier protein desaturase DesA2 [K03922; EC 1.14.19.2, 1.14.19.-]
TBHG_00466: mycolic acid synthase UmaA [K26590; EC 2.1.1.-]
TBHG_00467: mycolic acid synthase PcaA [K26591]
TBHG_00638: methoxy mycolic acid synthase 4 MmaA4 [K26592]
TBHG_00639: methoxy mycolic acid synthase 3 MmaA3 [K26593]
TBHG_00640: methoxy mycolic acid synthase 2 MmaA2 [K26595]
TBHG_00641: methoxy mycolic acid synthase 1 MmaA1 [K26594; EC 2.1.1.-]
TBHG_00502: cyclopropane mycolic acid synthase 2 CmaA2 [K26596]
TBHG_00132: F420-dependent glucose-6-phosphate dehydrogenase Fgd2 [K00120; EC 1.1.98.-]

[Modules complete in this genome]
Mycolic acid biosynthesis, meromycolic acid + alpha-carboxyacyl-CoA + trehalose => TMM => TDM/mAGP/GMM (M00887)
Meromycolic acid biosynthesis, initiation and elongation FAS II (KasA) (M00885)
Meromycolic acid biosynthesis, initiation and elongation FAS II (KasA and KasB) (M00886)
